One subsystem of Methanosaeta_concilii (thepanlab/ProStoichiometric), a genome-scale metabolic model of Methanothrix soehngenii: 17 reactions and 21 genes.
The model file names no subsystems; reactions are grouped by the subsystem or pathway that their identifiers have in BiGG, VMH, KEGG or MetaCyc, so a group may be only a fragment of its pathway.

1. 3-dehydroquinate dehydratase, irreversible, EC 4.2.1.10
   3-Dehydroquinate → 3-Dehydroshikimate + H2O  (cytosol)
   Genes: CP002565_1_1081
   Rhea 21096, 21097; KEGG R03084; MetaNetX MNXR97449

2. Shikimate dehydrogenase, EC 1.1.1.25, 1.1.1.282
   3-Dehydroshikimate + H+ + Nicotinamide adenine dinucleotide phosphate - reduced ⇌ Nicotinamide adenine dinucleotide phosphate + Shikimate  (cytosol)
   Genes: CP002565_1_2836
   Rhea 17737, 17738; KEGG R02413; MetaNetX MNXR104378

3. Shikimate kinase, EC 2.7.1.71
   ATP + Shikimate → ADP + H+ + Shikimate 5-phosphate  (cytosol)
   Genes: CP002565_1_2283 or CP002565_1_315
   Rhea 13121, 13122; KEGG R02412; MetaNetX MNXR104379

4. 3-phosphoshikimate 1-carboxyvinyltransferase, EC 2.5.1.19
   Phosphoenolpyruvate + Shikimate 5-phosphate ⇌ 5-O-(1-Carboxyvinyl)-3-phosphoshikimate + Phosphate  (cytosol)
   Genes: CP002565_1_204
   Rhea 21256, 21257; KEGG R03460; MetaNetX MNXR103226

5. Chorismate synthase, EC 4.2.3.5
   5-O-(1-Carboxyvinyl)-3-phosphoshikimate → Chorismate + Phosphate  (cytosol)
   Genes: CP002565_1_1310
   Rhea 21020, 21021; KEGG R01714; MetaNetX MNXR96709

6. Anthranilate synthase, EC 4.1.3.27
   Chorismate + L-Glutamine → Anthranilate + L-Glutamate + H+ + Pyruvate  (cytosol)
   Genes: CP002565_1_1128 or (CP002565_1_1127 and CP002565_1_1128)
   Rhea 21732, 21733; KEGG R00986; MetaNetX MNXR95843

7. Anthranilate phosphoribosyltransferase, EC 2.4.2.18
   Anthranilate + 5-Phospho-alpha-D-ribose 1-diphosphate → Diphosphate + N-(5-Phospho-D-ribosyl)anthranilate  (cytosol)
   Genes: CP002565_1_1125 or CP002565_1_1128 or CP002565_1_500
   Rhea 11768, 11769; KEGG R01073; MetaNetX MNXR95842

8. Phosphoribosylanthranilate isomerase (irreversible), EC 5.3.1.24
   N-(5-Phospho-D-ribosyl)anthranilate → 1-(2-Carboxyphenylamino)-1-deoxy-D-ribulose 5-phosphate  (cytosol)
   Genes: CP002565_1_1126
   Rhea 21540, 21541; KEGG R03509; MetaNetX MNXR103156

9. Indole-3-glycerol-phosphate synthase, EC 4.1.1.48
   1-(2-Carboxyphenylamino)-1-deoxy-D-ribulose 5-phosphate + H+ → C'-(3-Indolyl)-glycerol 3-phosphate + CO2 + H2O  (cytosol)
   Genes: CP002565_1_1129
   Rhea 23476, 23477; KEGG R03508; MetaNetX MNXR100814

10. Tryptophan synthase (indoleglycerol phosphate), EC 4.2.1.20
   C'-(3-Indolyl)-glycerol 3-phosphate + L-Serine → Glyceraldehyde 3-phosphate + H2O + L-Tryptophan  (cytosol)
   Genes: CP002565_1_2157 or (CP002565_1_1573 and CP002565_1_1574) or (CP002565_1_1573 and CP002565_1_2157)
   Rhea 10532, 10533; KEGG R02722; MetaNetX MNXR104343

11. Tryptophan synthase (indoleglycerol phosphate), EC 4.1.2.8, 4.2.1.20
   C'-(3-Indolyl)-glycerol 3-phosphate → Glyceraldehyde 3-phosphate + Indole  (cytosol)
   Genes: CP002565_1_1573
   Rhea 14081, 14082; KEGG R02340; MetaNetX MNXR99889

12. Tryptophan synthase (indole), EC 4.2.1.122, 4.2.1.20
   Indole + L-Serine → H2O + L-Tryptophan  (cytosol)
   Genes: CP002565_1_1574 or CP002565_1_2157
   Rhea 26434, 26435; KEGG R00674; MetaNetX MNXR104946

13. Phenylalanine transaminase, EC 2.6.1.1, 2.6.1.5, 2.6.1.57, 2.6.1.9
   2-Oxoglutarate + L-Phenylalanine ⇌ L-Glutamate + Phenylpyruvate  (cytosol)
   Genes: CP002565_1_1980 or CP002565_1_2391 or CP002565_1_2673 or CP002565_1_682
   Rhea 25152, 25153; KEGG R00694; MetaNetX MNXR126234

14. Tyrosine transaminase, EC 2.6.1.1, 2.6.1.5, 2.6.1.57, 2.6.1.9
   2-Oxoglutarate + L-Tyrosine ⇌ 3-(4-Hydroxyphenyl)pyruvate + L-Glutamate  (cytosol)
   Genes: CP002565_1_1980 or CP002565_1_2391 or CP002565_1_2673 or CP002565_1_682
   Rhea 15093, 15094; KEGG R00734; MetaNetX MNXR105000

15. Chorismate mutase, EC 5.4.99.5
   Chorismate → Prephenate  (cytosol)
   Genes: CP002565_1_2276
   Rhea 13897, 13898; KEGG R01715; MetaNetX MNXR96708

16. Prephenate dehydrogenase, EC 1.3.1.12
   Nicotinamide adenine dinucleotide + Prephenate → 3-(4-Hydroxyphenyl)pyruvate + CO2 + Nicotinamide adenine dinucleotide - reduced  (cytosol)
   Genes: CP002565_1_2835
   Rhea 13869, 13870; KEGG R01728; MetaNetX MNXR103121

17. Prephenate dehydratase, EC 4.2.1.51, 4.2.1.91
   H+ + Prephenate → CO2 + H2O + Phenylpyruvate  (cytosol)
   Genes: CP002565_1_2276
   Rhea 21648, 21649; KEGG R01373; MetaNetX MNXR126086

Genes: CP002565_1_1125, CP002565_1_1128, CP002565_1_500, CP002565_1_1127, CP002565_1_2276, CP002565_1_1310, CP002565_1_1081, CP002565_1_1129, CP002565_1_1980, CP002565_1_2391, CP002565_1_2673, CP002565_1_682, CP002565_1_2835, CP002565_1_1126, CP002565_1_204, CP002565_1_2836, CP002565_1_2283, CP002565_1_315, CP002565_1_2157, CP002565_1_1573, CP002565_1_1574

Subsystem: Tyrosine, Tryptophan, and Phenylalanine Metabolism